I48 (AGStecher/OMM12-Resource): glycogen degradation II
Organism: Bacteroides caecimuris
21 reactions and 7 genes.

1. D-Ribose 1,5-phosphomutase (rxn00778_c0), EC 5.4.2.2, 2.7.5.1
   Ribose 1-phosphate <-> ribose-5-phosphate  (cytosol)
   Genes: QQR16988_1

2. ATP:beta-D-glucose 6-phosphotransferase (rxn01169_c0), EC 2.7.1.1, 2.7.1.2
   beta-D-Glucose + ATP -> H+ + ADP + beta-D-Glucose 6-phosphate  (cytosol)
   Genes: QQR16278_1

3. alpha-D-glucose 1,6-phosphomutase (rxn12204_c0), EC 5.4.2.2, 2.7.5.1
   Glucose-1-phosphate <-> beta-D-Glucose 6-phosphate  (cytosol)
   Genes: QQR16988_1

4. alpha-D-Hexose 1-phosphate 1,6-phosphomutase (rxn02379_c0), EC 5.4.2.2, 2.7.5.1
   alpha-D-Hexose 1-phosphate <-> alpha-D-Hexose 6-phosphate  (cytosol)
   Genes: QQR16988_1

5. 1,4-alpha-D-Glucan:orthophosphate alpha-D-glucosyltransferase (rxn06096_c0), EC 2.4.1.1
   Phosphate + Starch -> Glucose-1-phosphate + Amylose  (cytosol)
   Genes: QQR17171_1

6. alpha-D-Glucose 1-phosphate 1,6-phosphomutase (rxn00704_c0), EC 5.4.2.2, 2.7.5.1
   Glucose-1-phosphate <-> D-glucose-6-phosphate  (cytosol)
   Genes: QQR16988_1

7. glycogen phosphorylase (rxn10363_c0), EC 2.4.1.1
   Phosphate + branching glycogen <-> Glucose-1-phosphate + glycogen(n-1)branch  (cytosol)
   Genes: QQR17171_1

8. Amylomaltase (maltotriose) (rxn08126_c0), EC 3.2.1.33, 2.4.1.25, 2.4.1.3
   Maltose + Amylotriose <-> D-Glucose + Maltotetraose  (cytosol)

9. ATP:D-glucose 6-phosphotransferase (rxn00216_c0), EC 2.7.1.1, 2.7.1.2
   D-Glucose + ATP -> H+ + ADP + D-glucose-6-phosphate  (cytosol)
   Genes: QQR16278_1

10. Amylomaltase (maltotetraose) (rxn08127_c0), EC 3.2.1.33, 2.4.1.25, 2.4.1.3
   Maltose + Maltotetraose <-> D-Glucose + Maltopentaose  (cytosol)

11. Amylomaltase (maltopentaose) (rxn08128_c0), EC 3.2.1.33, 2.4.1.25, 2.4.1.3
   Maltose + Maltopentaose <-> D-Glucose + Maltohexaose  (cytosol)

12. Amylomaltase (maltohexaose) (rxn08129_c0), EC 3.2.1.33, 2.4.1.25, 2.4.1.3
   Maltose + Maltohexaose <-> D-Glucose + Maltoheptaose  (cytosol)

13. D-Ribose 1,5-phosphomutase (rxn15115_c0), EC 5.4.2.2, 2.7.5.1
   Ribose 1-phosphate <-> alpha-D-Ribose 5-phosphate  (cytosol)
   Genes: QQR16988_1

14. ATP:alpha-D-glucose 6-phosphotransferase (rxn15249_c0), EC 2.7.1.1, 2.7.1.2
   ATP + ALPHA-D-GLUCOSE -> H+ + ADP + 6-O-phosphonato-alpha-D-glucopyranose  (cytosol)
   Genes: QQR16278_1

15. R06185 (rxn15594_c0), EC 2.4.1.1
   Phosphate + Dextrin -> Glucose-1-phosphate + Amylose  (cytosol)
   Genes: QQR17171_1

16. gamma-amylase (exo, acting on n=27 starch) (rxn90038_c0), EC 3.2.1.3
   26 H2O + starch (n=27, 3xalpha1-6, 23xalpha1-4)-e0 -> 27 D-Glucose  (extracellular space)
   Genes: QQR16391_1 or QQR16414_1 or QQR18026_1 or QQR18246_1

17. gamma-amylase (exo, acting on maltotridecaose) (rxn90039_c0), EC 3.2.1.3
   12 H2O + Maltotridecaose-e0 -> 13 D-Glucose  (extracellular space)
   Genes: QQR16391_1 or QQR16414_1 or QQR18026_1 or QQR18246_1

18. gamma-amylase (exo, acting on Maltoundecaose) (rxn90040_c0), EC 3.2.1.3
   10 H2O + Maltoundecaose-e0 -> 11 D-Glucose  (extracellular space)
   Genes: QQR16391_1 or QQR16414_1 or QQR18026_1 or QQR18246_1

19. gamma-amylase (exo, acting on Maltooctaose) (rxn90041_c0), EC 3.2.1.3
   7 H2O + Maltooctaose-e0 -> 8 D-Glucose  (extracellular space)
   Genes: QQR16391_1 or QQR16414_1 or QQR18026_1 or QQR18246_1

20. gamma-amylase (exo, acting on Maltohexaose) (rxn90042_c0), EC 3.2.1.3
   5 H2O + Maltohexaose-e0 -> 6 D-Glucose  (extracellular space)
   Genes: QQR16391_1 or QQR16414_1 or QQR18026_1 or QQR18246_1

21. gamma-amylase (exo, acting on n=19 starch) (rxn90045_c0), EC 3.2.1.3
   18 H2O + starch (n=19, 3xalpha1-6, 15xalpha1-4)-e0 -> 19 D-Glucose  (extracellular space)
   Genes: QQR16391_1 or QQR16414_1 or QQR18026_1 or QQR18246_1

Genes: QQR16278_1, QQR16988_1, QQR17171_1, QQR16391_1, QQR16414_1, QQR18026_1, QQR18246_1